A KEGG organism pathway
Organism: Streptococcus iniae SF1 (Prokaryotes > Bacteria > Bacilli > Streptococcus)
Genes are placed on KEGG's reference pathway by orthology. The organism may not use every step.

Reaction sequence 1 (genes listed for only part of it)
(1) D-Glucose 1-phosphate => UDP-glucose. UTP + D-Glucose 1-phosphate <=> Diphosphate + UDP-glucose (R00289, EC 2.7.7.9). Catalysed by UTP--glucose-1-phosphate uridylyltransferase: K710_1989.
(2) UDP-glucose => Amylose. Reaction R00292. No gene is listed for this step.
(3) From the substrate of step 1: D-Glucose 1-phosphate => ADP-glucose. ATP + D-Glucose 1-phosphate <=> Diphosphate + ADP-glucose (R00948, EC 2.7.7.27). Catalysed by glucose-1-phosphate adenylyltransferase: K710_1271, K710_1272.
(4) ADP-glucose => Amylose. ADP-glucose + Amylose <=> ADP + Amylose (R02421, EC 2.4.1.21). Catalysed by starch synthase: K710_1270.
(5) Amylose <=> Starch (R02110, EC 2.4.1.18). Catalysed by 1,4-alpha-glucan branching enzyme: K710_1273.

Reaction sequence 2
(1) Starch => D-Glucose 1-phosphate. Starch + Orthophosphate <=> Amylose + D-Glucose 1-phosphate (R02111, EC 2.4.1.1). Catalysed by glycogen phosphorylase: K710_0746; 4-alpha-glucanotransferase: K710_0745; pullulanase: K710_1274.
(2) D-Glucose 1-phosphate <=> D-Glucose 6-phosphate (R08639, EC 5.4.2.2). Catalysed by phosphoglucomutase: K710_0996.

Further reactions
* D-Glucose => D-Glucose 6-phosphate. ATP + D-Glucose <=> ADP + D-Glucose 6-phosphate (R00299, EC 2.7.1.2). Catalysed by glucokinase: K710_0560.
* D-Glucose 6-phosphate <=> D-Fructose 6-phosphate (R00771, EC 5.3.1.9). Catalysed by glucose-6-phosphate isomerase: K710_1998.
* alpha,alpha'-Trehalose 6-phosphate => D-Glucose + D-Glucose 6-phosphate. H2O + alpha,alpha'-Trehalose 6-phosphate <=> D-Glucose + D-Glucose 6-phosphate (R00837, EC 3.2.1.93). Catalysed by trehalose-6-phosphate hydrolase: K710_2133.
* alpha,alpha-Trehalose => alpha,alpha'-Trehalose 6-phosphate. alpha,alpha-Trehalose + Protein N(pi)-phospho-L-histidine <=> alpha,alpha'-Trehalose 6-phosphate + Protein histidine (R02780, EC 2.7.1.201). Catalysed by trehalose PTS system EIIBC or EIIBCA component: K710_2134.
* Cellobiose => 6-Phospho-beta-D-glucosyl-(1,4)-D-glucose. Protein N(pi)-phospho-L-histidine + Cellobiose <=> Protein histidine + 6-Phospho-beta-D-glucosyl-(1,4)-D-glucose (R11172, EC 2.7.1.205). Catalysed by cellobiose PTS system EIIA component: K710_1406; cellobiose PTS system EIIB component: K710_1407; cellobiose PTS system EIIC component: K710_1404, K710_1015.
* 6-Phospho-beta-D-glucosyl-(1,4)-D-glucose => D-Glucose 6-phosphate + D-Glucose. 6-Phospho-beta-D-glucosyl-(1,4)-D-glucose + H2O <=> D-Glucose + D-Glucose 6-phosphate (R00839, EC 3.2.1.86). Catalysed by 6-phospho-beta-glucosidase: K710_1108, K710_1111, K710_1410, K710_0335.
* Starch <=> Dextrin + Maltose (R02112, EC 3.2.1.133). Catalysed by cyclomaltodextrinase / maltogenic alpha-amylase / neopullulanase: K710_0734.
* Maltose => Maltose 6'-phosphate. Protein N(pi)-phospho-L-histidine + Maltose <=> Protein histidine + Maltose 6'-phosphate (R04111, EC 2.7.1.208). Catalysed by maltose PTS system EIICB or EIICBA component: K710_0279.
* Maltose 6'-phosphate => Maltose. Maltose 6'-phosphate + H2O <=> Maltose + Orthophosphate (R10486, EC 3.1.3.90). Catalysed by maltose 6'-phosphate phosphatase: K710_0280.
* Maltose => D-Glucose + Amylose. Amylose + n D-Glucose <=> n Maltose (R05196, EC 2.4.1.25). Catalysed by 4-alpha-glucanotransferase: K710_0745.
* Starch <=> Cyclomaltodextrin (R11260, EC 2.4.1.19). Catalysed by cyclomaltodextrin glucanotransferase: K710_0735.
* Cyclomaltodextrin => Maltodextrin. Cyclomaltodextrin + H2O <=> Maltodextrin (R03122, EC 3.2.1.54). Catalysed by cyclomaltodextrinase / maltogenic alpha-amylase / neopullulanase: K710_0734.
* Maltodextrin => Maltose. Maltodextrin + H2O <=> Maltose (R11262, EC 3.2.1.133). Catalysed by cyclomaltodextrinase / maltogenic alpha-amylase / neopullulanase: K710_0734.
* Sucrose => D-Glucose + D-Fructose. Sucrose + H2O <=> D-Fructose + D-Glucose (R00801, EC 3.2.1.26). Catalysed by beta-fructofuranosidase: K710_1804.
* D-Fructose => D-Fructose 6-phosphate. ATP + D-Fructose <=> ADP + D-Fructose 6-phosphate (R00760, EC 2.7.1.4). Catalysed by fructokinase: K710_1802.
* Sucrose => Sucrose 6-phosphate. Sucrose + Protein N(pi)-phospho-L-histidine <=> Sucrose 6-phosphate + Protein histidine (R00811, EC 2.7.1.211). Catalysed by sucrose PTS system EIIBCA or EIIBC component: K710_1973, K710_1803.
* Sucrose 6-phosphate => D-Fructose + D-Glucose 6-phosphate. Sucrose 6-phosphate + H2O <=> D-Fructose + D-Glucose 6-phosphate (R03921, EC 3.2.1.26). Catalysed by beta-fructofuranosidase: K710_1804.

Compounds on the reference map, across all species
UDP-glucose; D-Glucose; D-Fructose 6-phosphate; Sucrose; D-Glucose 6-phosphate; D-Fructose; D-Glucose 1-phosphate; Cellobiose; Maltose; Isomaltose; Starch; Dextran; GDP-glucose; ADP-glucose; CDP-glucose; beta-D-Glucose 1-phosphate; alpha,alpha'-Trehalose 6-phosphate; Amylose; Dextrin; Cellulose; beta-D-Glucoside; 1,3-beta-D-Glucan; Cyclomaltodextrin; alpha,alpha-Trehalose; alpha-D-Glucose 1,6-bisphosphate; Levanbiose; Cellodextrin; Maltodextrin; Sucrose 6'-phosphate; Maltose 6'-phosphate; (2,1-beta-D-Fructosyl)n; 6-Phospho-beta-D-glucosyl-(1,4)-D-glucose; 3-Ketosucrose; Levan; 1-alpha-D-[(1->4)-alpha-D-Glucosyl](n-1)-alpha-D-glucopyranoside; Sucrose 6-phosphate; alpha-Maltose 1-phosphate

The pathway described above: Starch and sucrose metabolism - Streptococcus iniae SF1
KEGG pathway sik00500
Class: Metabolism > Carbohydrate metabolism

Modules complete in this genome
* Glycogen degradation, glycogen => glucose-6P (M00855)
* Glycogen biosynthesis, glucose-1P => glycogen/starch (M00854)

Related pathways
* Glycolysis / Gluconeogenesis; Amino sugar and nucleotide sugar metabolism
